# Histidine metabolism - Francisella tularensis subsp. holarctica FTNF002-00
KEGG pathway fta00340
Organism: Francisella tularensis subsp. holarctica FTNF002-00 (Prokaryotes > Bacteria > other Gammaproteobacteria > Francisella)
Projected from a reference pathway through KEGG orthologs, so not all of it need apply to this organism.
Class: Metabolism > Amino acid metabolism

[Reactions]
  Imidazole-4-acetaldehyde => Imidazole-4-acetate. Imidazole-4-acetaldehyde + NAD+ + H2O <=> Imidazole-4-acetate + NADH + H+ (R04065, EC 1.2.1.3). Catalysed by aldehyde dehydrogenase (NAD+): FTA_1064.
  L-Histidine => Histamine. L-Histidine <=> Histamine + CO2 (R01167, EC 4.1.1.22). Catalysed by histidine decarboxylase: FTA_0986.
